A KEGG organism pathway
Organism: Acinetobacter baumannii AB307-0294 (Prokaryotes > Bacteria > other Gammaproteobacteria > Acinetobacter)
Projected from a reference pathway through KEGG orthologs, so not all of it need apply to this organism.

## Reaction sequence 1
Step 1: 5-(2-Hydroxyethyl)-4-methylthiazole => 4-Methyl-5-(2-phosphooxyethyl)thiazole. ATP + 5-(2-Hydroxyethyl)-4-methylthiazole <=> ADP + 4-Methyl-5-(2-phosphooxyethyl)thiazole (R04448, EC 2.7.1.50). Catalysed by hydroxyethylthiazole kinase: thiM (ABBFA_01350).
Step 2: New starting compound: 4-Amino-5-hydroxymethyl-2-methylpyrimidine => 4-Amino-2-methyl-5-(phosphooxymethyl)pyrimidine. ATP + 4-Amino-5-hydroxymethyl-2-methylpyrimidine <=> ADP + 4-Amino-2-methyl-5-(phosphooxymethyl)pyrimidine (R03471, EC 2.7.1.49). Catalysed by hydroxymethylpyrimidine/phosphomethylpyrimidine kinase: thiD (ABBFA_02767).
Step 3: 4-Amino-2-methyl-5-(phosphooxymethyl)pyrimidine => 4-Amino-5-hydroxymethyl-2-methylpyrimidine diphosphate. ATP + 4-Amino-2-methyl-5-(phosphooxymethyl)pyrimidine <=> ADP + 4-Amino-5-hydroxymethyl-2-methylpyrimidine diphosphate (R04509, EC 2.7.4.7). Catalysed by hydroxymethylpyrimidine/phosphomethylpyrimidine kinase: thiD.
Step 4: 4-Amino-5-hydroxymethyl-2-methylpyrimidine diphosphate + 4-Methyl-5-(2-phosphooxyethyl)thiazole => Thiamin monophosphate. 4-Amino-5-hydroxymethyl-2-methylpyrimidine diphosphate + 4-Methyl-5-(2-phosphooxyethyl)thiazole <=> Diphosphate + Thiamin monophosphate (R03223, EC 2.5.1.3). Catalysed by thiamine-phosphate pyrophosphorylase: thiE (ABBFA_00978).

## Reaction sequence 2 (genes listed for only part of it)
Step 1: Sulfur-carrier protein => Adenylyl-[sulfur-carrier protein]. Reaction R07459. No gene is listed for this step.
Step 2: Adenylyl-[sulfur-carrier protein] => Thiocarboxy-[sulfur-carrier protein]. Reaction R07461. No gene is listed for this step.
Step 3: New starting compound: Glycine => Iminoglycine. Glycine + Oxygen <=> Iminoglycine + Hydrogen peroxide (R07463, EC 1.4.3.19). Catalysed by glycine oxidase: thiO (ABBFA_02687).
Step 4: 1-Deoxy-D-xylulose 5-phosphate + Iminoglycine + Thiocarboxy-[sulfur-carrier protein] => 2-[(2R,5Z)-2-Carboxy-4-methylthiazol-5(2H)-ylidene]ethyl phosphate. 1-Deoxy-D-xylulose 5-phosphate + Iminoglycine + Thiocarboxy-[sulfur-carrier protein] <=> 2-[(2R,5Z)-2-Carboxy-4-methylthiazol-5(2H)-ylidene]ethyl phosphate + Sulfur-carrier protein + 2 H2O (R10247, EC 2.8.1.10). Catalysed by thiazole synthase: thiG (ABBFA_01158).
Step 5: 2-[(2R,5Z)-2-Carboxy-4-methylthiazol-5(2H)-ylidene]ethyl phosphate => 2-(2-Carboxy-4-methylthiazol-5-yl)ethyl phosphate. Reaction R09977. No gene is listed for this step.
Step 6: New starting compound: Aminoimidazole ribotide => 4-Amino-2-methyl-5-(phosphooxymethyl)pyrimidine. Aminoimidazole ribotide + S-Adenosyl-L-methionine <=> 4-Amino-2-methyl-5-(phosphooxymethyl)pyrimidine + 5'-Deoxyadenosine + L-Methionine + Formate + CO (R03472, EC 4.1.99.17). Catalysed by phosphomethylpyrimidine synthase: thiC (ABBFA_03254).
Step 7: 4-Amino-2-methyl-5-(phosphooxymethyl)pyrimidine => 4-Amino-5-hydroxymethyl-2-methylpyrimidine diphosphate. Reaction R04509 (thiD), as in step 3 of reaction sequence 1.
Step 8: 4-Amino-5-hydroxymethyl-2-methylpyrimidine diphosphate + 2-(2-Carboxy-4-methylthiazol-5-yl)ethyl phosphate => Thiamin monophosphate. 4-Amino-5-hydroxymethyl-2-methylpyrimidine diphosphate + 2-(2-Carboxy-4-methylthiazol-5-yl)ethyl phosphate <=> Thiamin monophosphate + Diphosphate + CO2 (R10712, EC 2.5.1.3). Catalysed by thiamine-phosphate pyrophosphorylase: thiE.
Step 9: Thiamin monophosphate => Thiamin diphosphate. ATP + Thiamin monophosphate <=> ADP + Thiamin diphosphate (R00617, EC 2.7.4.16). Catalysed by thiamine-monophosphate kinase: thiL (ABBFA_00088).

## Further reactions
* Thiamin monophosphate => Thiamine. Thiamin monophosphate + H2O <=> Thiamine + Orthophosphate (R02135, EC 3.1.3.100). Catalysed by ribosome biogenesis GTPase / thiamine phosphate phosphatase: rsgA (ABBFA_02998).
* Thiamin diphosphate => Thiamin monophosphate. Thiamin diphosphate + H2O <=> Thiamin monophosphate + Orthophosphate (R00615, EC 3.6.1.-). Catalysed by ribosome biogenesis GTPase / thiamine phosphate phosphatase: rsgA.
* Thiamin diphosphate => Thiamin triphosphate. Thiamin diphosphate + ADP <=> Thiamin triphosphate + AMP (R11319, EC 2.7.4.3). Catalysed by adenylate kinase: adk (ABBFA_02564).
* Thiamine => 4-Amino-5-hydroxymethyl-2-methylpyrimidine + 5-(2-Hydroxyethyl)-4-methylthiazole. Thiamine + H2O <=> 4-Amino-5-hydroxymethyl-2-methylpyrimidine + 5-(2-Hydroxyethyl)-4-methylthiazole + H+ (R02133, EC 3.5.99.2). Catalysed by thiaminase (transcriptional activator TenA): tenA (ABBFA_00190).
* 4-Amino-5-aminomethyl-2-methylpyrimidine => 4-Amino-5-hydroxymethyl-2-methylpyrimidine. 4-Amino-5-aminomethyl-2-methylpyrimidine + H2O <=> 4-Amino-5-hydroxymethyl-2-methylpyrimidine + Ammonia (R09993, EC 3.5.99.2). Catalysed by thiaminase (transcriptional activator TenA): tenA.
* D-Glyceraldehyde 3-phosphate + Pyruvate => 1-Deoxy-D-xylulose 5-phosphate. Pyruvate + D-Glyceraldehyde 3-phosphate <=> 1-Deoxy-D-xylulose 5-phosphate + CO2 (R05636, EC 2.2.1.7). Catalysed by 1-deoxy-D-xylulose-5-phosphate synthase: dxs_1 (ABBFA_00406).
* [Enzyme]-cysteine + L-Cysteine => [Enzyme]-S-sulfanylcysteine. [Enzyme]-cysteine + L-Cysteine <=> [Enzyme]-S-sulfanylcysteine + L-Alanine (R07460, EC 2.8.1.7). Catalysed by cysteine desulfurase: iscS (ABBFA_01841).

This pathway is Thiamine metabolism - Acinetobacter baumannii AB307-0294.
KEGG pathway abb00730
Class: Metabolism > Metabolism of cofactors and vitamins

## Modules complete in this genome
* Thiamine salvage pathway, HMP/HET => TMP (M00899)
